One subsystem of SRR9206312.asm1 (Gibbons-Lab/2021_microbiome_course_data), a genome-scale metabolic model of an organism or community that the file does not name: 7 reactions and 2 genes.
The model file names no subsystems; reactions are grouped by the subsystem or pathway that their identifiers have in BiGG, VMH, KEGG or MetaCyc, so a group may be only a fragment of its pathway.

1. Levulinate CoA ligase
   4 Oxopentanoate + ATP + Coenzyme A => 4 Oxopentanoyl CoA + AMP + Diphosphate  (cytosol)
   Genes: k141_137_23

2. 4 Oxopentanoyl CoA 4 dehydrogenase (NAD)
   4 Oxopentanoyl CoA + H+ + Nicotinamide adenine dinucleotide - reduced => 4 Hydroxypentanoyl CoA + Nicotinamide adenine dinucleotide  (cytosol)
   Genes: k141_46_78

3. 4 Hydroxypentanoyl CoA kinase
   4 Hydroxypentanoyl CoA + ATP => 4 Phosphooxypentanoyl CoA + ADP + H+  (cytosol)

4. 4 (Phosphooxy pentanoyl CoA mutase
   4 Phosphooxypentanoyl CoA => 3 Pentenoyl CoA + Phosphate  (cytosol)

5. 4 (Phosphooxy pentanoyl CoA mutase
   3 Pentenoyl CoA <=> 2 Pentenoyl CoA  (cytosol)

6. 4 (Phosphooxy pentanoyl CoA mutase
   2 Pentenoyl CoA + H2O => 3-Hydroxypentoyl-CoA  (cytosol)

7. 4 Oxopentanoyl CoA 4 dehydrogenase (NADP)
   4 Oxopentanoyl CoA + H+ + Nicotinamide adenine dinucleotide phosphate - reduced => 4 Hydroxypentanoyl CoA + Nicotinamide adenine dinucleotide phosphate  (cytosol)
   Genes: k141_46_78

Subsystem: Alternate Carbon, Levulinate Metabolism